A KEGG organism pathway
Organism: Podospora pseudocomata (Eukaryotes > Fungi > Ascomycetes > Sordariomycetes)
The steps and any description are KEGG's general ones. This genome's genes are matched to them by orthology.

## Reaction sequence 1
(1) Pyruvate => (S)-2-Acetolactate. (S)-2-Acetolactate + CO2 <=> 2 Pyruvate (R00226, EC 2.2.1.6). Catalysed by acetolactate synthase I/II/III large subunit: ILV2 (87908524); acetolactate synthase I/III small subunit: ILV6 (87908845).
(2) (S)-2-Acetolactate <=> 3-Hydroxy-3-methyl-2-oxobutanoic acid (R05071, EC 1.1.1.86). Catalysed by ketol-acid reductoisomerase: ILV5 (87906904).
(3) 3-Hydroxy-3-methyl-2-oxobutanoic acid => (R)-2,3-Dihydroxy-3-methylbutanoate. (R)-2,3-Dihydroxy-3-methylbutanoate + NADP+ <=> 3-Hydroxy-3-methyl-2-oxobutanoic acid + NADPH + H+ (R04440, EC 1.1.1.86). Catalysed by ketol-acid reductoisomerase: ILV5.
  Alternative to steps 2-3: (S)-2-Acetolactate => (R)-2,3-Dihydroxy-3-methylbutanoate. (R)-2,3-Dihydroxy-3-methylbutanoate + NADP+ <=> (S)-2-Acetolactate + NADPH + H+ (R04439, EC 1.1.1.86). Catalysed by ketol-acid reductoisomerase: ILV5.
(4) (R)-2,3-Dihydroxy-3-methylbutanoate => 3-Methyl-2-oxobutanoic acid. (R)-2,3-Dihydroxy-3-methylbutanoate <=> 3-Methyl-2-oxobutanoic acid + H2O (R04441, EC 4.2.1.9). Catalysed by dihydroxy-acid dehydratase: ILV3 (87902838), QC762_0115940 (87904204).
(5) 3-Methyl-2-oxobutanoic acid <=> L-Valine. L-Valine + 2-Oxoglutarate <=> 3-Methyl-2-oxobutanoic acid + L-Glutamate (R01214, EC 2.6.1.42). Catalysed by branched-chain amino acid aminotransferase: QC762_105690 (87904866), QC762_209970 (87907807), BAT2 (87910222).
(6) New starting compound: 2-Oxobutanoate => (S)-2-Aceto-2-hydroxybutanoate. Pyruvate + 2-Oxobutanoate <=> (S)-2-Aceto-2-hydroxybutanoate + CO2 (R08648, EC 2.2.1.6). Catalysed by acetolactate synthase I/II/III large subunit: ILV2; acetolactate synthase I/III small subunit: ILV6.
(7) (S)-2-Aceto-2-hydroxybutanoate <=> (R)-3-Hydroxy-3-methyl-2-oxopentanoate (R05069, EC 1.1.1.86). Catalysed by ketol-acid reductoisomerase: ILV5.
(8) (R)-3-Hydroxy-3-methyl-2-oxopentanoate => (R)-2,3-Dihydroxy-3-methylpentanoate. (R)-2,3-Dihydroxy-3-methylpentanoate + NADP+ <=> (R)-3-Hydroxy-3-methyl-2-oxopentanoate + NADPH + H+ (R05068, EC 1.1.1.86). Catalysed by ketol-acid reductoisomerase: ILV5.
(9) (R)-2,3-Dihydroxy-3-methylpentanoate => (S)-3-Methyl-2-oxopentanoic acid. (R)-2,3-Dihydroxy-3-methylpentanoate <=> (S)-3-Methyl-2-oxopentanoic acid + H2O (R05070, EC 4.2.1.9). Catalysed by dihydroxy-acid dehydratase: ILV3, QC762_0115940.
(10) (S)-3-Methyl-2-oxopentanoic acid <=> L-Isoleucine. L-Isoleucine + 2-Oxoglutarate <=> (S)-3-Methyl-2-oxopentanoic acid + L-Glutamate (R02199, EC 2.6.1.42). Catalysed by branched-chain amino acid aminotransferase: QC762_105690, QC762_209970, BAT2.

## Reaction sequence 2
(1) Oxaloacetate + Acetyl-CoA => Citrate. Citrate + CoA <=> Acetyl-CoA + H2O + Oxaloacetate (R00351, EC 2.3.3.1, 2.3.3.5). Catalysed by citrate synthase: CIT1 (87908877), QC762_404230 (87909787), CIT3 (87912583).
(2) Citrate => Isocitrate. Citrate <=> cis-Aconitate + H2O (R01325, EC 4.2.1.3). Catalysed by aconitate hydratase: ACO1 (87910926). Then: Isocitrate <=> cis-Aconitate + H2O (R01900, EC 4.2.1.3). Catalysed by aconitate hydratase: ACO1. Alternatively: Citrate <=> Isocitrate (R01324, EC 4.2.1.3). Catalysed by aconitate hydratase: ACO1.
(3) Isocitrate => 2-Oxoglutarate. Isocitrate + NADP+ <=> Oxalosuccinate + NADPH + H+ (R01899, EC 1.1.1.42). Catalysed by isocitrate dehydrogenase: IDP2 (87909655). Then: Oxalosuccinate <=> 2-Oxoglutarate + CO2 (R00268, EC 1.1.1.42). Catalysed by isocitrate dehydrogenase: IDP2. Alternatively: Isocitrate + NADP+ <=> 2-Oxoglutarate + CO2 + NADPH + H+ (R00267, EC 1.1.1.42). Catalysed by isocitrate dehydrogenase: IDP2. Alternatively: Isocitrate + NAD+ <=> 2-Oxoglutarate + CO2 + NADH + H+ (R00709, EC 1.1.1.41). Catalysed by isocitrate dehydrogenase (NAD+): IDH1 (87904882), IDH2 (87911866).

## Reaction sequence 3
(1) L-Glutamate => N-Acetyl-L-glutamate. Acetyl-CoA + L-Glutamate <=> CoA + N-Acetyl-L-glutamate (R00259, EC 2.3.1.1). Catalysed by amino-acid N-acetyltransferase: ARG2 (87911961); glutamate N-acetyltransferase / amino-acid N-acetyltransferase: ECM42 (87907077).
(2) N-Acetyl-L-glutamate => N-Acetyl-L-glutamate 5-phosphate. ATP + N-Acetyl-L-glutamate <=> ADP + N-Acetyl-L-glutamate 5-phosphate (R02649, EC 2.7.2.8). Catalysed by N-acetyl-gamma-glutamyl-phosphate reductase / acetylglutamate kinase: ARG6 (87905788).
(3) N-Acetyl-L-glutamate 5-phosphate => N-Acetyl-L-glutamate 5-semialdehyde. N-Acetyl-L-glutamate 5-semialdehyde + Orthophosphate + NADP+ <=> N-Acetyl-L-glutamate 5-phosphate + NADPH + H+ (R03443, EC 1.2.1.38). Catalysed by N-acetyl-gamma-glutamyl-phosphate reductase / acetylglutamate kinase: ARG6.
(4) N-Acetyl-L-glutamate 5-semialdehyde => N-Acetylornithine. N-Acetylornithine + 2-Oxoglutarate <=> N-Acetyl-L-glutamate 5-semialdehyde + L-Glutamate (R02283, EC 2.6.1.11). Catalysed by acetylornithine aminotransferase: ARG8 (87909147).
(5) N-Acetylornithine => L-Ornithine. N-Acetylornithine + H2O <=> Acetate + L-Ornithine (R00669, EC 3.5.1.16). Catalysed by acetylornithine deacetylase: QC762_0079430 (87903620). Alternatively: N-Acetylornithine + L-Glutamate <=> L-Ornithine + N-Acetyl-L-glutamate (R02282, EC 2.3.1.35). Catalysed by glutamate N-acetyltransferase / amino-acid N-acetyltransferase: ECM42.

## Reaction sequence 4
(1) 2-Oxoglutarate + Acetyl-CoA => (R)-2-Hydroxybutane-1,2,4-tricarboxylate. Acetyl-CoA + H2O + 2-Oxoglutarate <=> (R)-2-Hydroxybutane-1,2,4-tricarboxylate + CoA (R00271, EC 2.3.3.14). Catalysed by homocitrate synthase: LYS21 (87909769).
(2) (R)-2-Hydroxybutane-1,2,4-tricarboxylate => (Z)-But-1-ene-1,2,4-tricarboxylate. (R)-2-Hydroxybutane-1,2,4-tricarboxylate <=> (Z)-But-1-ene-1,2,4-tricarboxylate + H2O (R03444, EC 4.2.1.-). Catalysed by homoaconitase: ACO2 (87908041).
(3) (Z)-But-1-ene-1,2,4-tricarboxylate => Homoisocitrate. Homoisocitrate <=> (Z)-But-1-ene-1,2,4-tricarboxylate + H2O (R04371, EC 4.2.1.36). Catalysed by homoaconitate hydratase: LYS4 (87902892).
(4) Homoisocitrate => 2-Oxoadipate. Homoisocitrate + NAD+ <=> 2-Oxoadipate + CO2 + NADH + H+ (R01934, EC 1.1.1.87). Catalysed by homoisocitrate dehydrogenase: LYS12 (87904937).

## Reaction sequence 5
(1) 3-Methyl-2-oxobutanoic acid + Acetyl-CoA => alpha-Isopropylmalate. alpha-Isopropylmalate + CoA <=> Acetyl-CoA + 3-Methyl-2-oxobutanoic acid + H2O (R01213, EC 2.3.3.13). Catalysed by 2-isopropylmalate synthase: LEU4 (87906308).
(2) alpha-Isopropylmalate => (2R,3S)-3-Isopropylmalate. alpha-Isopropylmalate <=> 2-Isopropylmaleate + H2O (R03968, EC 4.2.1.33). Catalysed by 3-isopropylmalate dehydratase: LEU1 (87908568). Then: (2R,3S)-3-Isopropylmalate <=> 2-Isopropylmaleate + H2O (R04001, EC 4.2.1.33). Catalysed by 3-isopropylmalate dehydratase: LEU1.
(3) (2R,3S)-3-Isopropylmalate => 4-Methyl-2-oxopentanoate. (2R,3S)-3-Isopropylmalate + NAD+ <=> (2S)-2-Isopropyl-3-oxosuccinate + NADH + H+ (R04426, EC 1.1.1.85). Catalysed by 3-isopropylmalate dehydrogenase: LEU2 (87913629). Then: 4-Methyl-2-oxopentanoate + CO2 <=> (2S)-2-Isopropyl-3-oxosuccinate (R01652). Non-enzymatic.

## Further reactions
  D-erythro-3-Methylmalate => 2-Oxobutanoate. 2-Oxobutanoate + CO2 + NADH + H+ <=> D-erythro-3-Methylmalate + NAD+ (R00994, EC 1.1.1.85). Catalysed by 3-isopropylmalate dehydrogenase: LEU2.
  L-Aspartate => 4-Phospho-L-aspartate. ATP + L-Aspartate <=> ADP + 4-Phospho-L-aspartate (R00480, EC 2.7.2.4). Catalysed by aspartate kinase: QC762_209650 (87907774).
  4-Phospho-L-aspartate => L-Aspartate 4-semialdehyde. L-Aspartate 4-semialdehyde + Orthophosphate + NADP+ <=> 4-Phospho-L-aspartate + NADPH + H+ (R02291, EC 1.2.1.11). Catalysed by aspartate-semialdehyde dehydrogenase: HOM2 (87905827).
  2-Oxoglutarate <=> L-Glutamate. L-Alanine + 2-Oxoglutarate <=> Pyruvate + L-Glutamate (R00258, EC 2.6.1.2). Catalysed by alanine transaminase: ALT1 (87910032).
  Links 2-Oxoglutarate + L-Phenylalanine and L-Glutamate + Phenylpyruvate. L-Phenylalanine + 2-Oxoglutarate <=> Phenylpyruvate + L-Glutamate (R00694, EC 2.6.1.1, 2.6.1.5, 2.6.1.57). Catalysed by aromatic amino acid aminotransferase I / 2-aminoadipate transaminase: ARO8_2 (87905279); aspartate aminotransferase, cytoplasmic: aat2 (87908384); aspartate aminotransferase, mitochondrial: AAT1 (87909333).
  Links 2-Oxoglutarate + L-Tyrosine and L-Glutamate + 3-(4-Hydroxyphenyl)pyruvate. L-Tyrosine + 2-Oxoglutarate <=> 3-(4-Hydroxyphenyl)pyruvate + L-Glutamate (R00734, EC 2.6.1.1, 2.6.1.5, 2.6.1.57). Catalysed by aromatic amino acid aminotransferase I / 2-aminoadipate transaminase: ARO8_2; aspartate aminotransferase, cytoplasmic: aat2; aspartate aminotransferase, mitochondrial: AAT1.
  2-Oxoglutarate => Succinyl-CoA. 2-Oxoglutarate + CoA + NAD+ <=> Succinyl-CoA + CO2 + NADH + H+ (R08549, EC 1.2.1.105). Catalysed by 2-oxoglutarate dehydrogenase E1 component: KGD1 (87912153); dihydrolipoyl dehydrogenase: LPD1 (87910910); 2-oxoglutarate dehydrogenase E2 component (dihydrolipoamide succinyltransferase): KGD2 (87910868).
  Homoisocitrate => Oxaloglutarate. Homoisocitrate + NAD+ <=> Oxaloglutarate + NADH + H+ (R04862, EC 1.1.1.87). Catalysed by homoisocitrate dehydrogenase: LYS12.
  Oxaloglutarate => 2-Oxoadipate. Oxaloglutarate <=> 2-Oxoadipate + CO2 (R01936, EC 1.1.1.87). Catalysed by homoisocitrate dehydrogenase: LYS12.
  2-Oxoadipate => Glutaryl-CoA. 2-Oxoadipate + CoA + NAD+ <=> Glutaryl-CoA + CO2 + NADH + H+ (R01933, EC 1.2.1.-). Catalysed by dihydrolipoyl dehydrogenase: LPD1; 2-oxoglutarate dehydrogenase E2 component (dihydrolipoamide succinyltransferase): KGD2.
  2-Oxoadipate <=> L-2-Aminoadipate. L-2-Aminoadipate + 2-Oxoglutarate <=> 2-Oxoadipate + L-Glutamate (R01939, EC 2.6.1.39). Catalysed by aromatic amino acid aminotransferase I / 2-aminoadipate transaminase: ARO8_2.
  Pyruvate => Acetyl-CoA. Pyruvate + CoA + NAD+ <=> Acetyl-CoA + CO2 + NADH + H+ (R00209, EC 1.2.1.104). Catalysed by pyruvate dehydrogenase E1 component subunit alpha: PDA1 (87913757); pyruvate dehydrogenase E1 component subunit beta: PDB1 (87905902); dihydrolipoyl dehydrogenase: LPD1; pyruvate dehydrogenase E2 component (dihydrolipoyllysine-residue acetyltransferase): LAT1 (87908427).
  3-Methyl-2-oxobutanoic acid => 2-Methylpropanoyl-CoA. 3-Methyl-2-oxobutanoic acid + CoA + NAD+ <=> 2-Methylpropanoyl-CoA + CO2 + NADH + H+ (R01210, EC 1.2.1.25). Catalysed by 2-oxoisovalerate dehydrogenase E1 component subunit alpha: QC762_406250 (87909984); 2-oxoisovalerate dehydrogenase E1 component subunit beta: QC762_408840 (87910247); dihydrolipoyl dehydrogenase: LPD1; 2-oxoisovalerate dehydrogenase E2 component (dihydrolipoyl transacylase): QC762_0012650 (87902446).
  2-Oxobutanoate <=> (S)-2-Aminobutanoate. (S)-2-Aminobutanoate + 2-Oxoglutarate <=> 2-Oxobutanoate + L-Glutamate (R10991, EC 2.6.1.42). Catalysed by branched-chain amino acid aminotransferase: QC762_105690, QC762_209970, BAT2.
  (S)-3-Methyl-2-oxopentanoic acid => (S)-2-Methylbutanoyl-CoA. (S)-3-Methyl-2-oxopentanoic acid + CoA + NAD+ <=> (S)-2-Methylbutanoyl-CoA + CO2 + NADH + H+ (R03171, EC 1.2.1.25). Catalysed by 2-oxoisovalerate dehydrogenase E1 component subunit alpha: QC762_406250; 2-oxoisovalerate dehydrogenase E1 component subunit beta: QC762_408840; dihydrolipoyl dehydrogenase: LPD1; 2-oxoisovalerate dehydrogenase E2 component (dihydrolipoyl transacylase): QC762_0012650.
  Oxaloacetate <=> L-Aspartate. L-Aspartate + 2-Oxoglutarate <=> Oxaloacetate + L-Glutamate (R00355, EC 2.6.1.1). Catalysed by aspartate aminotransferase, cytoplasmic: aat2; aspartate aminotransferase, mitochondrial: AAT1.
  alpha-Isopropylmalate => (2R,3S)-3-Isopropylmalate. (2R,3S)-3-Isopropylmalate <=> alpha-Isopropylmalate (R10170, EC 4.2.1.33). Catalysed by 3-isopropylmalate dehydratase: LEU1.
  (2R,3S)-3-Isopropylmalate => 4-Methyl-2-oxopentanoate. (2R,3S)-3-Isopropylmalate + NAD+ <=> 4-Methyl-2-oxopentanoate + CO2 + NADH + H+ (R10052, EC 1.1.1.85). Catalysed by 3-isopropylmalate dehydrogenase: LEU2.
  4-Methyl-2-oxopentanoate <=> L-Leucine. L-Leucine + 2-Oxoglutarate <=> 4-Methyl-2-oxopentanoate + L-Glutamate (R01090, EC 2.6.1.42). Catalysed by branched-chain amino acid aminotransferase: QC762_105690, QC762_209970, BAT2.
  4-Methyl-2-oxopentanoate => 3-Methylbutanoyl-CoA. 4-Methyl-2-oxopentanoate + CoA + NAD+ <=> 3-Methylbutanoyl-CoA + CO2 + NADH + H+ (R01651, EC 1.2.1.25). Catalysed by 2-oxoisovalerate dehydrogenase E1 component subunit alpha: QC762_406250; 2-oxoisovalerate dehydrogenase E1 component subunit beta: QC762_408840; dihydrolipoyl dehydrogenase: LPD1; 2-oxoisovalerate dehydrogenase E2 component (dihydrolipoyl transacylase): QC762_0012650.
  L-Alanine <=> Pyruvate. L-Alanine + Glyoxylate <=> Pyruvate + Glycine (R00369, EC 2.6.1.44). Catalysed by alanine-glyoxylate transaminase / serine-glyoxylate transaminase / serine-pyruvate transaminase: QC762_308220 (87909023).
  Links 2-Oxo-5-methylthiopentanoic acid and Homomethionine. 2-Oxo-5-methylthiopentanoic acid + L-Amino acid <=> Homomethionine + 2-Oxo acid (R08622, EC 2.6.1.-). Catalysed by branched-chain amino acid aminotransferase: QC762_105690, QC762_209970, BAT2.
  Links 2-Oxo-6-methylthiohexanoic acid and Dihomomethionine. 2-Oxo-6-methylthiohexanoic acid + L-Amino acid <=> Dihomomethionine + 2-Oxo acid (R08626, EC 2.6.1.-). Catalysed by branched-chain amino acid aminotransferase: QC762_105690, QC762_209970, BAT2.

Name of this pathway: 2-Oxocarboxylic acid metabolism - Podospora pseudocomata
KEGG pathway ppsd01210
Class: Pathway map

## Modules complete in this genome
  Valine/isoleucine biosynthesis, pyruvate => valine / 2-oxobutanoate => isoleucine (M00019)
  Ornithine biosynthesis, glutamate => ornithine (M00028)
  Citrate cycle, first carbon oxidation, oxaloacetate => 2-oxoglutarate (M00010)
  Citrate cycle, second carbon oxidation, 2-oxoglutarate => oxaloacetate (M00011)
  Lysine biosynthesis, 2-oxoglutarate => 2-oxoadipate (M00433)
  Leucine biosynthesis, 2-oxoisovalerate => 2-oxoisocaproate (M00432)
  Pyruvate oxidation, pyruvate => acetyl-CoA (M00307)
